A KEGG organism pathway
Organism: Prochlorococcus marinus MIT 9211 (Prokaryotes > Bacteria > Cyanobacteriota > Prochlorococcus)
Derived from the reference map by orthology, which does not show that the pathway is active here.

## Reactions
1D-myo-Inositol 3-phosphate => myo-Inositol. 1D-myo-Inositol 3-phosphate + H2O <=> myo-Inositol + Orthophosphate (R01187, EC 3.1.3.25). Catalysed by myo-inositol-1(or 4)-monophosphatase: suhB (P9211_08621), P9211_01091.
Inositol 1-phosphate => myo-Inositol. Inositol 1-phosphate + H2O <=> myo-Inositol + Orthophosphate (R01185, EC 3.1.3.25). Catalysed by myo-inositol-1(or 4)-monophosphatase: suhB, P9211_01091.
Glycerone phosphate => D-Glyceraldehyde 3-phosphate. D-Glyceraldehyde 3-phosphate <=> Glycerone phosphate (R01015, EC 5.3.1.1). Catalysed by triosephosphate isomerase (TIM): tpi (P9211_09381).
myo-Inositol 4-phosphate => myo-Inositol. myo-Inositol 4-phosphate + H2O <=> myo-Inositol + Orthophosphate (R01186, EC 3.1.3.25). Catalysed by myo-inositol-1(or 4)-monophosphatase: suhB, P9211_01091.

The pathway described above: Inositol phosphate metabolism - Prochlorococcus marinus MIT 9211
KEGG pathway pmj00562
Class: Metabolism > Carbohydrate metabolism
